One subsystem of mcadre_results (LewisLabUCSD/iCHO3K), a genome-scale metabolic model of Homo sapiens: 15 reactions and 23 genes.

1. ATP-Citrate lyase, EC 2.3.3.8, 4.1.3.6
   ATP + Citrate + CoA → Acetyl-CoA + ADP + Oxaloacetate + Phosphate  (cytosol)
   Genes: (ACLY) or (ACLY)

2. malate dehydrogenase, EC 1.1.1.299, 1.1.1.37
   L-Malate + NAD+ ⇌ H+ + NADH + Oxaloacetate  (cytosol)
   Genes: (MDH1B) or (MDH1)

3. aconitase, EC 4.2.1.3
   Citrate ⇌ Isocitrate  (cytosol)
   Genes: (IREB2) or (ACO1)

4. isocitrate dehydrogenase (NADP)
   Isocitrate + NADP+ → 2-Oxoglutarate + CO2 + NADPH  (cytosol)
   Genes: IDH1

5. Citrate lyase, EC 4.1.3.6
   Citrate → Acetate + Oxaloacetate  (cytosol)
   Genes: (CLYBL) or (CLYBL)

6. fumarase, EC 4.2.1.2
   Fumarate + H2O ⇌ L-Malate  (cytosol)
   Genes: FH

7. succinate dehydrogenase, EC 1.3.5.1
   FAD + Succinate ⇌ FADH2 + Fumarate  (mitochondrion)
   Genes: SDHA and SDHD and SDHC and SDHB

8. fumarase, mitochondrial, EC 4.2.1.2
   Fumarate + H2O ⇌ L-Malate  (mitochondrion)
   Genes: FH

9. malate dehydrogenase, mitochondrial, EC 1.1.1.299, 1.1.1.37
   L-Malate + NAD+ ⇌ H+ + NADH + Oxaloacetate  (mitochondrion)
   Genes: MDH2

10. citrate synthase, EC 2.3.3.1, 2.3.3.16, 2.3.3.3
   Acetyl-CoA + H2O + Oxaloacetate → Citrate + CoA + H+  (mitochondrion)
   Genes: (CS) or (CS)

11. Aconitate hydratase, EC 4.2.1.3
   Citrate ⇌ Isocitrate  (mitochondrion)
   Genes: ACO2

12. Isocitrate dehydrogenase (NADP+)
   Isocitrate + NADP+ ⇌ 2-Oxoglutarate + CO2 + NADPH  (mitochondrion)
   Genes: IDH2

13. 2-oxoglutarate dehydrogenase, EC 1.2.1.52, 1.2.4.2, 1.8.1.4
   2-Oxoglutarate + CoA + NAD+ → CO2 + NADH + Succinyl-CoA  (mitochondrion)
   Genes: (OGDH) and (DLD and PDHX) and (DLST) or (OGDH) and (DLD and PDHX) and (DLST)

14. Succinate--CoA ligase (GDP-forming), EC 6.2.1.4
   CoA + GTP + Succinate ⇌ GDP + Phosphate + Succinyl-CoA  (mitochondrion)
   Genes: SUCLG1 and SUCLG2

15. Succinate--CoA ligase (ADP-forming), EC 6.2.1.5
   ATP + CoA + Succinate ⇌ ADP + Phosphate + Succinyl-CoA  (mitochondrion)
   Genes: SUCLG1 and SUCLA2

Subsystem: Citric Acid Cycle